One subsystem of AGORA2 Bacteroides finegoldii DSM 17565, a genome-scale metabolic model of Bacteroides finegoldii DSM 17565, version 2.01: 18 reactions and 18 genes.

1. Deoxyribokinase, EC 2.7.1.15
   ATP + 2-deoxy-D-ribose → 2-deoxy-D-ribose 5-phosphate(2-) + ADP + proton  (cytosol)
   Genes: 483215.6.peg.154

2. 2-Deoxy-D-ribose-5-phosphate acetaldehyde-lyase, EC 4.1.2.4
   2-deoxy-D-ribose 5-phosphate(2-) ⇌ Acetaldehyde + Glyceraldehyde 3-phosphate  (cytosol)
   Genes: 483215.6.peg.3494

3. 2-dehydro-3-deoxy-D-gluconate-6-phosphate, EC 4.1.2.14
   2-Dehydro-3-deoxy-D-gluconate 6-phosphate ⇌ Glyceraldehyde 3-phosphate + Pyruvate  (cytosol)
   Genes: 483215.6.1682_1.peg

4. Transketolase, EC 2.2.1.1
   alpha-D-Ribose 5-phosphate + D-xylulose 5-phosphate(2-) ⇌ Glyceraldehyde 3-phosphate + Sedoheptulose 7-phosphate  (cytosol)
   Genes: 483215.6.2210_42.peg

5. Transketolase, EC 2.2.1.1
   D-Erythrose 4-phosphate + D-xylulose 5-phosphate(2-) ⇌ D-Fructose 6-phosphate + Glyceraldehyde 3-phosphate  (cytosol)
   Genes: 483215.6.2210_42.peg

6. ATPSedoheptulose 7-phosphate 1-phosphotransferase, EC 2.7.1.11
   ATP + Sedoheptulose 7-phosphate → ADP + proton + Sedoheptulose 1,7-bisphosphate  (cytosol)
   Genes: 483215.6.peg.1194 or 483215.6.peg.1539 or 483215.6.peg.3129

7. Sedoheptulose 1,7-bisphosphate D-glyceraldehyde-3-phosphate-lyase, EC 4.1.2.13
   Sedoheptulose 1,7-bisphosphate ⇌ Dihydroxyacetone phosphate + D-Erythrose 4-phosphate  (cytosol)
   Genes: 483215.6.peg.1190 or 483215.6.peg.3081 or 483215.6.peg.3373

8. beta-D-Glucose-6-phosphateNADP+ 1-oxoreductase, EC 1.1.1.49
   beta-D-glucose 6-phosphate + Nicotinamide adenine dinucleotide phosphate ⇌ 6-phospho-D-glucono-1,5-lactone + proton + Nicotinamide adenine dinucleotide phosphate - reduced  (cytosol)
   Genes: 483215.6.2315_46.peg

9. 6-Phosphogluconolactonase, EC 3.1.1.31
   6-phospho-D-glucono-1,5-lactone + Water → 6-Phospho-D-gluconate + proton  (cytosol)
   Genes: 483215.6.2316_31.peg

10. Phosphogluconate Dehydrogenase, EC 1.1.1.351, 1.1.1.44
   6-Phospho-D-gluconate + Nicotinamide adenine dinucleotide phosphate → Carbon dioxide + Nicotinamide adenine dinucleotide phosphate - reduced + D-ribulose 5-phosphate(2-)  (cytosol)
   Genes: 483215.6.2314_18.peg

11. Ribulose 5-Phosphate 3-Epimerase, EC 5.1.3.1
   D-ribulose 5-phosphate(2-) ⇌ D-xylulose 5-phosphate(2-)  (cytosol)
   Genes: 483215.6.peg.693

12. Ribose-5-Phosphate Isomerase, EC 5.3.1.6
   alpha-D-Ribose 5-phosphate ⇌ D-ribulose 5-phosphate(2-)  (cytosol)
   Genes: 483215.6.2209_40.peg

13. glucose 6-phosphate dehydrogenase
   D-Glucose 6-phosphate + Nicotinamide adenine dinucleotide phosphate → 6-phospho-D-glucono-1,5-lactone + proton + Nicotinamide adenine dinucleotide phosphate - reduced  (cytosol)
   Genes: 483215.6.2315_46.peg

14. Ribokinase, EC 2.7.1.15
   ATP + D-ribose → ADP + proton + alpha-D-Ribose 5-phosphate  (cytosol)
   Genes: 483215.6.peg.154

15. Phosphoribosylpyrophosphate Synthetase, EC 2.7.6.1
   ATP + alpha-D-Ribose 5-phosphate ⇌ AMP + proton + 5-Phospho-alpha-D-ribose 1-diphosphate  (cytosol)
   Genes: 483215.6.peg.2802

16. D-Ribulokinase, EC 2.7.1.47
   ATP + D-ribulose → ADP + proton + D-ribulose 5-phosphate(2-)  (cytosol)
   Genes: 483215.6.peg.2213

17. L-ribulokinase (L-ribulose), EC 2.7.1.16
   ATP + L-Ribulose → ADP + proton + L-Ribulose 5-phosphate  (cytosol)
   Genes: 483215.6.peg.2213

18. Xylulokinase, EC 2.7.1.17
   ATP + D-xylulose → ADP + proton + D-xylulose 5-phosphate(2-)  (cytosol)
   Genes: 483215.6.peg.372

Subsystem: Pentose phosphate pathway